Results_151006_Aerobic_0.25_iMM904_NADcorrected_1127_FTHFLm_g_m_n_c (tlawrence3/Tasmanian-Devil): Quinone Biosynthesis
Organism: Saccharomyces cerevisiae S288C
9 reactions and 9 genes.
The model file names no subsystems; reactions are grouped by the subsystem or pathway that their identifiers have in BiGG, VMH, KEGG or MetaCyc, so a group may be only a fragment of its pathway.

- 3 Hexaprenyl 4 5 dihydroxybenzoate + S Adenosyl L methionine => 3 Hexaprenyl 4 hydroxy 5 methoxybenzoate + S Adenosyl L homocysteine in the mitochondrion. S adenosyl L methionine3 hexaprenyl 4 5 dihydroxylate O methyltransferase  mitochondrial (EC 2.1.1.114), encoded by COQ3 [YOL096C] and COQ4 [YDR204W] and COQ5 [YML110C] and COQ6 [YGR255C] and CAT5 [YOR125C] and COQ8 [YGL119W] and COQ9 [YLR201C].
- 3 Hexaprenyl 4 hydroxy 5 methoxybenzoate => 2 Hexaprenyl 6 methoxyphenol + CO2 in the mitochondrion. 3 Hexaprenyl 4 hydroxy 5 methoxybenzoate decarboxylase  mitochondrial (EC 4.1.1), no gene assigned.
- 2 Hexaprenyl 6 methoxyphenol => 2 Hexaprenyl 6 methoxy 1 4 benzoquinone in the mitochondrion. 2 Hexaprenyl 6 methoxyphenol monooxygenase  mitochondrial, encoded by COQ3 [YOL096C] and COQ4 [YDR204W] and COQ5 [YML110C] and COQ6 [YGR255C] and CAT5 [YOR125C] and COQ8 [YGL119W] and COQ9 [YLR201C].
- 2 Hexaprenyl 6 methoxy 1 4 benzoquinone + S Adenosyl L methionine => 2 hexaprenyl 3 methyl 6 methoxy 1 4 benzoquinone + S Adenosyl L homocysteine in the mitochondrion. 2 hexaprenyl 6 methoxy 1 4 benzoquinone methyltransferase  mitochondrial, encoded by COQ3 [YOL096C] and COQ4 [YDR204W] and COQ5 [YML110C] and COQ6 [YGR255C] and CAT5 [YOR125C] and COQ8 [YGL119W] and COQ9 [YLR201C].
- 2 hexaprenyl 3 methyl 6 methoxy 1 4 benzoquinone => 2 hexaprenyl 3 methyl 5 hydroxy 6 methoxy 1 4 benzoquinone in the mitochondrion. 2 hexaprenyl 3 methyl 6 methoxy 1 4 benzoquinone monooxygenase  mitochondrial, encoded by COQ3 [YOL096C] and COQ4 [YDR204W] and COQ5 [YML110C] and COQ6 [YGR255C] and CAT5 [YOR125C] and COQ8 [YGL119W] and COQ9 [YLR201C].
- 2 hexaprenyl 3 methyl 5 hydroxy 6 methoxy 1 4 benzoquinone + S Adenosyl L methionine => S Adenosyl L homocysteine + Ubiquinone_6 in the mitochondrion. 2 hexaprenyl 3 methyl 5 hydroxy 6 methoxy 1 4 benzoquinone methyltransferase  mitochondrial, encoded by COQ3 [YOL096C] and COQ4 [YDR204W] and COQ5 [YML110C] and COQ6 [YGR255C] and CAT5 [YOR125C] and COQ8 [YGL119W] and COQ9 [YLR201C].
- 3 Hexaprenyl 4 hydroxybenzoate => 3 Hexaprenyl 4 5 dihydroxybenzoate in the cytosol. 3 Hexaprenyl 4 5 dihydroxybenzoate hydroxylase  mitochondrial, no gene assigned.
- Isopentenyl_diphosphate + all trans Pentaprenyl diphosphate => all trans Hexaprenyl diphosphate in the mitochondrion. Trans pentaprenyltranstransferase  mitochondrial (EC 2.5.1.-), encoded by COQ1 [YBR003W].
- 4_Hydroxybenzoate + all trans Hexaprenyl diphosphate => 3 Hexaprenyl 4 hydroxybenzoate in the mitochondrion. Hydroxybenzoate octaprenyltransferase  mitochondrial (EC 2.5.1.39), encoded by COQ2 [YNR041C].

Genes: COQ3, COQ4, COQ5, COQ6, CAT5, COQ8, COQ9, COQ2, COQ1